One subsystem of Path2Models BMID000000140247, a genome-scale metabolic model of Pseudomonas aeruginosa (strain UCBPP-PA14): 3 reactions and 2 genes.
The model assigns no subsystems; reactions are grouped by the KEGG pathway of their KEGG reaction, so a group may be only a fragment of its pathway. Arrows are two-way because the pipeline did not curate directions.

- H2O + 2-hydroxylamino-4,6-dinitrotoluene + 2 NAD(+) <=> 2 H(+) + 2 NADH(2-) + 2,4,6-trinitrotoluene in the intracellular. R08042 (EC 1.-.-.-), encoded by PA14_26130 or PA14_47000. KEGG R08042.
- 2 H(+) + 2 NADH(2-) + 2,4,6-trinitrotoluene <=> 4-hydroxylamino-2,6-dinitrotoluene + H2O + 2 NAD(+) in the intracellular. R08017 (EC 1.-.-.-), encoded by PA14_26130 or PA14_47000. KEGG R08017.
- 2 H(+) + 2,4,6-trinitrotoluene + 2 NADPH <=> 4-hydroxylamino-2,6-dinitrotoluene + H2O + 2 NADP(+) in the intracellular. R08014 (EC 1.-.-.-, 1.7.1.-), encoded by PA14_26130 or PA14_47000. KEGG R08014.

Subsystem: Nitrotoluene degradation